Glycine and Serine Metabolism in an organism or community that the file does not name
Subsystem of SRR9205875.asm1 (Gibbons-Lab/2021_microbiome_course_data), a genome-scale metabolic model of an organism or community that the file does not name. It holds 15 reactions and 24 genes.
The model file names no subsystems; reactions are grouped by the subsystem or pathway that their identifiers have in BiGG, VMH, KEGG or MetaCyc, so a group may be only a fragment of its pathway.

reaction | equation | compartment | EC | gene rule | PMID
4-hydroxy-L-threonine aldolase | 4-Hydroxy-L-threonine ⇌ Glycolaldehyde + Glycine | cytosol | - | - | -
Glycine hydroxymethyltransferase, reversible | L-Serine + 5,6,7,8-Tetrahydrofolate ⇌ Glycine + H2O + 5,10-Methylenetetrahydrofolate | cytosol | 2.1.2.1 | k141_1542_22 | -
Glycine C-acetyltransferase | Acetyl-CoA + Glycine ⇌ L-2-Amino-3-oxobutanoate + CoA | cytosol | 2.3.1.29, 2.3.1.37 | k141_404_10 | -
(S)-alpha-hydroxyglutarate dehydrogenase | (S)-2-Hydroxyglutarate + NAD+ ⇌ 2-Oxoglutarate + H+ + NADH | cytosol | 1.1.1.272, 1.1.1.399 | k141_1291_2 or k141_894_1 | -
D-serine dehydrogenase | NADP+ + D-Serine ⇌ 2-Aminomalonate semialdehyde + H+ + NADPH | cytosol | - | k141_877_38 | -
L-serine dehydrogenase | NADP+ + L-Serine ⇌ 2-Aminomalonate semialdehyde + H+ + NADPH | cytosol | 1.1.1.276 | k141_877_38 | -
Glycerate kinase | ATP + (R)-Glycerate → D-Glycerate 2-phosphate + ADP + H+ | cytosol | 2.7.1.165, 2.7.1.31 | k141_648_43 | -
Homoserine dehydrogenase  NADH   irreversible | L-Aspartate 4-semialdehyde + H+ + NADH → L-Homoserine + NAD+ | cytosol | 1.1.1.3 | k141_1279_37 | -
Phosphoglycerate dehydrogenase | 3-Phospho-D-glycerate + NAD+ → 3-Phosphohydroxypyruvate + H+ + NADH | cytosol | 1.1.1.95 | k141_1096_1 or k141_1294_24 or k141_648_28 or k141_648_7 or k141_87_65 or k141_894_1 or (k141_1294_24 and k141_648_7) or (k141_628_1 and k141_87_65) | -
Phosphoserine transaminase | 3-Phosphohydroxypyruvate + L-Glutamate → 2-Oxoglutarate + O-Phospho-L-serine | cytosol | 2.6.1.52 | k141_343_9 or k141_648_27 | -
Phosphoserine phosphatase (L-serine) | H2O + O-Phospho-L-serine → Phosphate + L-Serine | cytosol | 3.1.3.3 | k141_515_27 or (k141_1624_2 and k141_515_27) | -
L-serine deaminase | L-Serine → Ammonium + Pyruvate | cytosol | 4.3.1.15, 4.3.1.17, 4.3.1.19 | k141_1255_1 or k141_1453_1 or k141_1455_64 or k141_53_11 | -
Phospho-L-serine phosphatase (periplasmic) | H2O + O-Phospho-L-serine → Phosphate + L-Serine | periplasm | 3.1.3.3 | k141_1611_92 | -
D-serine deaminase | D-Serine → Ammonium + Pyruvate | cytosol | 4.3.1.18 | k141_1453_1 | -
L-threonine dehydrogenase | NAD+ + L-Threonine → L-2-Amino-3-oxobutanoate + H+ + NADH | cytosol | 1.1.1.103 | k141_404_11 or k141_523_21 | -

Genes: k141_1291_2, k141_894_1, k141_877_38, k141_1542_22, k141_404_10, k141_648_43, k141_1279_37, k141_1096_1, k141_1294_24, k141_648_28, k141_648_7, k141_87_65, k141_628_1, k141_343_9, k141_648_27, k141_515_27, k141_1624_2, k141_1611_92, k141_1453_1, k141_1255_1, k141_1455_64, k141_53_11, k141_404_11, k141_523_21